One subsystem of GCA_025148125.1 (dienerlab/2026_strain_course), a genome-scale metabolic model of an organism or community that the file does not name: 5 reactions and 2 genes.

reaction | equation | compartment | EC | gene rule | PMID
glutamine racemase | L-Glutamine <-> D-Glutamine | cytosol | 5.1.1.10, 5.1.1.12 | CP102267_1_1713 or CP102267_1_2641 | -
serine racemase | L-Serine <-> D-Serine | cytosol | 5.1.1.10, 5.1.1.12 | CP102267_1_1713 or CP102267_1_2641 | -
ornithine racemase | Ornithine <-> D-Ornithine | cytosol | 5.1.1.10, 5.1.1.12 | CP102267_1_1713 or CP102267_1_2641 | -
2-Amino-3-mercaptopropionic acid racemase | L-Cysteine <-> D-Cysteine | cytosol | 5.1.1.10, 5.1.1.12 | CP102267_1_1713 or CP102267_1_2641 | -
amino-acid racemase | L-Amino acid <-> D-Amino acid | cytosol | 5.1.1.10, 5.1.1.12 | CP102267_1_1713 or CP102267_1_2641 | -

Subsystem: staphylopine biosynthesis